SRR9206348.asm1 (Gibbons-Lab/2021_microbiome_course_data): Nucleotide Metabolism
Organism: an organism or community that the file does not name
46 reactions and 18 genes.
The model file names no subsystems; reactions are grouped by the subsystem or pathway that their identifiers have in BiGG, VMH, KEGG or MetaCyc, so a group may be only a fragment of its pathway.

1. Adenylate kinase (Inorganic triphosphate), EC 2.7.4.3
   AMP + Inorganic triphosphate ⇌ ADP + Diphosphate  (cytosol)
   Genes: k141_41_263

2. Adenylate kinase (Inorganic triphosphate)
   AMP + Inorganic triphosphate ⇌ ADP + Diphosphate  (cytosol)
   Genes: k141_41_263

3. NCAIR synthetase and NCAIR mutase
   5-amino-1-(5-phospho-D-ribosyl)imidazole + ATP + Bicarbonate → 5-amino-1-(5-phospho-D-ribosyl)imidazole-4-carboxylate + ADP + H+ + Phosphate  (cytosol)
   Genes: k141_18_21 and k141_18_22

4. Aspartate carbamoyltransferase
   L-Aspartate + Carbamoyl phosphate → N-Carbamoyl-L-aspartate + H+ + Phosphate  (cytosol)
   Genes: k141_43_3

5. DTTP cytidine 5'-phosphotransferase
   Cytidine + DTTP ⇌ CMP + DTDP + H+  (cytosol)
   Genes: k141_21_32

6. CMP deaminase, EC 3.5.4.12
   CMP + H2O + H+ → Ammonium + UMP  (cytosol)
   Genes: k141_69_27

7. CTP synthase  NH3, EC 6.3.4.2
   ATP + Ammonium + UTP → ADP + CTP + 2 H+ + Phosphate  (cytosol)
   Genes: k141_16_67

8. Cytidine kinase (ATP)
   ATP + Cytidine → ADP + CMP + H+  (cytosol)
   Genes: k141_21_32

9. Cytidine kinase (GTP)
   Cytidine + GTP → CMP + GDP + H+  (cytosol)
   Genes: k141_21_32

10. Cytidylate kinase (dCMP,dGTP)
   Cytidine + DGTP ⇌ CMP + DGDP + H+  (cytosol)
   Genes: k141_21_32

11. DATP cytidine 5'-phosphotransferase
   Cytidine + DATP → CMP + DADP + H+  (cytosol)
   Genes: k141_21_32

12. Deoxyadenosine kinase
   ATP + Deoxyadenosine → ADP + DAMP + H+  (cytosol)
   Genes: k141_16_38

13. DATP uridine 5'-phosphotransferase
   DATP + Uridine → DADP + UMP + H+  (cytosol)
   Genes: k141_21_32

14. DCTP cytidine 5'-phosphotransferase
   Cytidine + DCTP → CMP + DCDP + H+  (cytosol)
   Genes: k141_21_32

15. ATP deoxyguanosine 5'-phosphotransferase
   ATP + Deoxyguanosine → ADP + DGMP + H+  (cytosol)
   Genes: k141_16_38

16. DGTP uridine 5'-phosphotransferase
   DGTP + Uridine → DGDP + UMP + H+  (cytosol)
   Genes: k141_21_32

17. Dihydoorotic acid dehydrogenase NAD
   (S)-Dihydroorotate + NAD+ → H+ + NADH + Orotate  (cytosol)
   Genes: k141_43_150 or (k141_43_8 and k141_43_9)

18. DTTP uridine 5'-phosphotransferase
   DTTP + Uridine → DTDP + UMP + H+  (cytosol)
   Genes: k141_21_32

19. DUTP cytidine 5'-phosphotransferase
   Cytidine + DUTP → CMP + DUDP + H+  (cytosol)
   Genes: k141_21_32

20. DUTP uridine 5'-phosphotransferase
   DUTP + Uridine → DUDP + UMP + H+  (cytosol)
   Genes: k141_21_32

21. Glutamyl-tRNA synthetase
   ATP + L-Glutamate + TRNA (Glu) → AMP + L-Glutamyl-tRNA(Glu) + Diphosphate  (cytosol)
   Genes: k141_71_51

22. 5-Methylcytosine aminohydrolase, EC 3.5.4.1
   5-Methylcytosine + H2O + H+ → Ammonium + Thymine  (cytosol)
   Genes: k141_66_35

23. Nucleoside triphosphate pyrophosphorylase (ditp)
   DITP(4-) + H2O → DIMP C10H12N4O7P + Diphosphate + H+  (cytosol)
   Genes: k141_3_101

24. Nucleoside triphosphate pyrophosphorylase (xtp)
   H2O + XTP → Diphosphate + Xanthosine 5'-phosphate + H+  (cytosol)
   Genes: k141_3_101

25. Nucleoside triphosphate pyrophosphorylase (dgtp)
   DGTP + H2O → DGMP + Diphosphate + H+  (cytosol)
   Genes: k141_3_101

26. Nucleoside triphosphate pyrophosphorylase (gtp)
   GTP + H2O → GMP + Diphosphate + H+  (cytosol)
   Genes: k141_3_101

27. Nucleoside triphosphate pyrophosphorylase (utp)
   H2O + UTP → Diphosphate + UMP + H+  (cytosol)
   Genes: k141_3_101

28. Nucleoside triphosphate pyrophosphorylase (itp)
   H2O + ITP → IMP + Diphosphate + H+  (cytosol)
   Genes: k141_3_101

29. Purine-nucleoside phosphorylase (Adenosine)
   Adenosine + Phosphate ⇌ Adenine + Alpha-D-Ribose 1-phosphate  (cytosol)
   Genes: k141_53_23

30. Purine-nucleoside phosphorylase (Deoxyadenosine)
   Deoxyadenosine + Phosphate ⇌ 2-Deoxy-D-ribose 1-phosphate + Adenine  (cytosol)
   Genes: k141_53_23

31. Deoxyuridine phosphorylase
   Deoxyuridine + Phosphate ⇌ 2-Deoxy-D-ribose 1-phosphate + Uracil  (cytosol)
   Genes: k141_53_23

32. Purine-nucleoside phosphorylase (Deoxyguanosine)
   Deoxyguanosine + Phosphate ⇌ 2-Deoxy-D-ribose 1-phosphate + Guanine  (cytosol)
   Genes: k141_53_23

33. Purine-nucleoside phosphorylase (Deoxyinosine)
   Deoxyinosine + Phosphate ⇌ 2-Deoxy-D-ribose 1-phosphate + Hypoxanthine  (cytosol)
   Genes: k141_53_23

34. Purine-nucleoside phosphorylase (Inosine)
   Inosine + Phosphate ⇌ Hypoxanthine + Alpha-D-Ribose 1-phosphate  (cytosol)
   Genes: k141_53_23

35. Purine-nucleoside phosphorylase (Xanthosine)
   Phosphate + Xanthosine ⇌ Alpha-D-Ribose 1-phosphate + Xanthine  (cytosol)
   Genes: k141_53_23

36. Purine-nucleoside phosphorylase (Guanosine)
   Guanosine + Phosphate → Guanine + Alpha-D-Ribose 1-phosphate  (cytosol)
   Genes: k141_53_23

37. Thymidine kinase (ATP:thymidine)
   ATP + Thymidine → ADP + DTMP + H+  (cytosol)
   Genes: k141_49_98

38. UTP cytidine 5'-phosphotransferase
   Cytidine + UTP → CMP + UDP + H+  (cytosol)
   Genes: k141_21_32

39. DCTP uridine 5'-phosphotransferase
   DCTP + Uridine → DCDP + UMP + H+  (cytosol)
   Genes: k141_21_32

40. UTP uridine 5'-phosphotransferase
   Uridine + UTP → UDP + UMP + H+  (cytosol)
   Genes: k141_21_32

41. Uridine kinase (ATP:Uridine)
   ATP + Uridine → ADP + UMP + H+  (cytosol)
   Genes: k141_21_32

42. Uridine kinase (GTP:Uridine)
   GTP + Uridine → GDP + UMP + H+  (cytosol)
   Genes: k141_21_32

43. Uridine kinase (ITP:Uridine)
   ITP + Uridine → IDP + UMP + H+  (cytosol)
   Genes: k141_21_32

44. ITP cytidine 5'-phosphotransferase
   Cytidine + ITP → CMP + IDP + H+  (cytosol)
   Genes: k141_49_43

45. Deoxyuridine kinase (ATP:Deoxyuridine)
   ATP + Deoxyuridine → ADP + DUMP + H+  (cytosol)
   Genes: k141_49_98

46. 5'-nucleotidase (dUMP)
   DUMP + H2O → Deoxyuridine + Phosphate  (cytosol)
   Genes: k141_41_270 or k141_49_98